Cardiolipin Biosynthesis CL(14:1(11Z)/15:1(11Z)/18:1(9Z)/23:1(11Z)) (PW009869)

Organism: Saccharomyces cerevisiae S288C
Source: YMDB

Proteins
Probable 1-acyl-sn-glycerol-3-phosphate acyltransferase (SLC1, YDL052C, P33333); Glycerol-3-phosphate O-acyltransferase 1 (GPT1, YBL011W, P32784); Glycerol-3-phosphate O-acyltransferase 2 (GPT2, YKR067W, P36148); Lysophospholipid acyltransferase (ALE1, YOR175C, Q08548); CDP-diacylglycerol--glycerol-3-phosphate 3-phosphatidyltransferase (PGS1, YCL004W, P25578); Phosphatidate cytidylyltransferase (CDS1, YBR029C, P38221); Cardiolipin synthase (CRD1, YDL142C, Q07560); Lipase 5 (TGL5, YOR081C, Q12043); Lipase 4 (TGL4, YKR089C, P36165); Phosphatidylglycerophosphatase GEP4, mitochondrial (GEP4, YHR100C, P38812); Taz1p (N1NWI7); Cld1p (N1P9W4); Mitochondrial distribution and morphology protein 35 (MDM35, YKL053C-A, O60200); Mitochondrial distribution and morphology protein 10 (MDM10, YAL010C, P18409); Maintenance of mitochondrial morphology protein 1 (MMM1, YLL006W, P41800); Mitochondrial distribution and morphology protein 34 (MDM34, YGL219C, P53083); Phosphatidate cytidylyltransferase, mitochondrial (TAM41, YGR046W, P53230); Protein UPS1, mitochondrial (UPS1, YLR193C, Q05776); Lysophosphatidic acid:oleoyl-CoA acyltransferase 1 (LOA1, YPR139C, Q06508); Mitochondrial distribution and morphology protein 12 (MDM12, YOL009C, Q92328)

Metabolites
Coenzyme A; Glycerol 3-phosphate; Pyrophosphate; LPA(16:0/0:0); Cytidine triphosphate; Palmityl-CoA; Dihydroxyacetone phosphate; Cytidine monophosphate; NADPH; NADP; hexadec-2-enoyl-CoA; palmitoyl-CoA; hydron; water; phosphate; PA(16:0/16:1(9Z)); CL(14:1(11Z)/15:1(11Z)/18:1(9Z)/23:1(11Z)); 1-MLCL(0:0/16:0/16:0/16:0); 2-MLCL(16:0/16:0/16:0/0:0); CDP-DG(14:1(11Z)/15:1(11Z)); CDP-DG(18:1(9Z)/23:1(11Z)); PA(14:1(11Z)/15:1(11Z)); PGP(16:0/16:0); PG(16:0/16:0); Glycerone phosphate

Reactions of these enzymes among the pathway's metabolites
1. PA(14:1(11Z)/15:1(11Z)) + Hydrogen Ion + Cytidine triphosphate => Pyrophosphate + CDP-DG(14:1(11Z)/15:1(11Z)); enzyme: Phosphatidate cytidylyltransferase (CDS1), Phosphatidate cytidylyltransferase, mitochondrial (TAM41)
2. CDP-DG(14:1(11Z)/15:1(11Z)) + Glycerol 3-phosphate => PGP(16:0/16:0) + Hydrogen Ion + Cytidine monophosphate; enzyme: CDP-diacylglycerol--glycerol-3-phosphate 3-phosphatidyltransferase (PGS1)
3. PGP(16:0/16:0) + water => phosphate + PG(16:0/16:0); enzyme: Phosphatidylglycerophosphatase GEP4, mitochondrial (GEP4)
4. PG(16:0/16:0) + CDP-DG(18:1(9Z)/23:1(11Z)) => Cytidine monophosphate + Hydrogen Ion + CL(14:1(11Z)/15:1(11Z)/18:1(9Z)/23:1(11Z)); enzyme: Cardiolipin synthase (CRD1)
5. CL(14:1(11Z)/15:1(11Z)/18:1(9Z)/23:1(11Z)) => 1-MLCL(0:0/16:0/16:0/16:0); enzyme: Cld1p (N1P9W4)
6. 2-MLCL(16:0/16:0/16:0/0:0) => CL(14:1(11Z)/15:1(11Z)/18:1(9Z)/23:1(11Z)); enzyme: Taz1p (N1NWI7)